Path2Models BMID000000141693: Dioxin degradation
Organism: Bifidobacterium longum subsp. infantis (strain ATCC 15697 / DSM 20088 / JCM 1222 / NCTC 11817 / S12)
1 reaction and 1 gene.
The model assigns no subsystems; reactions are grouped by the KEGG pathway of their KEGG reaction, so a group may be only a fragment of its pathway. Arrows are two-way because the pipeline did not curate directions.

1. acetaldehyde:NAD+ oxidoreductase (CoA-acetylating) (MNXR353_i), EC 1.2.1.10
   H(+) + NADH(2-) + acetyl-CoA(4-) <-> CoA + acetaldehyde + NAD(+)  (intracellular)
   Genes: Blon_2241